One subsystem of AGORA2 Helicobacter pylori R056a, a genome-scale metabolic model of Helicobacter pylori R056a, version 2.01: 121 reactions and 105 genes.
Reactions are grouped by the subsystem they have in other AGORA2 strains.

1. Demand for ATP, Cytosolic
   ATP + H2O → ADP + H+ + phosphate  (cytoplasm)

2. DNA replication
   → DNA replication  (cytoplasm)
   Genes: unknown genes and OUS_RS07720 and unknown gene and (WP_000482410.1 or OUS_RS09800) and OUS_RS03000 and (WP_000681410.1 or OUS_RS04290 or WP_001066139.1 or OUS_RS06155) and OUS_RS07240 and unknown gene and (OUS_RS06025 or WP_001181987.1) and unknown gene and OUS_RS03345 and (OUS_RS03810 or WP_000601531.1) and unknown gene and OUS_RS06505 and unknown genes and OUS_RS06020 and unknown genes and (WP_001153714.1 or OUS_RS07650) and unknown gene

3. Protein biosynthesis
   → Protein biosynthesis  (cytoplasm)
   Genes: OUS_RS09795 and (WP_001223474.1 or OUS_RS09260) and OUS_RS06580 and OUS_RS06075 and OUS_RS0102485 and OUS_RS10155 and unknown gene and OUS_RS10145 and OUS_RS10095 and OUS_RS05165 and OUS_RS10090 and OUS_RS0102480 and OUS_RS10115 and OUS_RS04595 and OUS_RS04320 and OUS_RS09845 and OUS_RS06660 and OUS_RS10130 and OUS_RS07250 and OUS_RS10165 and OUS_RS09315 and OUS_RS03550 and OUS_RS06585 and OUS_RS10040 and OUS_RS05285 and OUS_RS09535 and OUS_RS10150 and OUS_RS10060 and OUS_RS06990 and OUS_RS05685 and OUS_RS02800 and OUS_RS09540 and OUS_RS09025 and OUS_RS10100 and OUS_RS10140 and OUS_RS05910 and OUS_RS10120 and OUS_RS04125 and OUS_RS09500 and OUS_RS10125 and OUS_RS08310 and OUS_RS10110 and OUS_RS09010 and OUS_RS10160 and OUS_RS08005 and OUS_RS03515 and OUS_RS04310 and OUS_RS10105 and OUS_RS04120 and OUS_RS09545 and OUS_RS09285 and OUS_RS09570 and OUS_RS02930 and OUS_RS10055 and (WP_000561650.1 or OUS_RS07775) and OUS_RS08565 and OUS_RS09775 and OUS_RS10085 and OUS_RS07455 and OUS_RS06940 and unknown genes and OUS_RS10170 and OUS_RS08965 and OUS_RS09805 and OUS_RS10050 and OUS_RS10135 and OUS_RS09305 and OUS_RS0101860 and OUS_RS04670 and OUS_RS05160 and OUS_RS10080 and OUS_RS09525 and OUS_RS09520 and OUS_RS05980 and OUS_RS04325 and OUS_RS03245

4. RNA transcription
   → RNA transcription  (cytoplasm)
   Genes: unknown genes and (OUS_RS02935 or WP_001112470.1) and OUS_RS09530 and unknown genes and OUS_RS03075 and OUS_RS09290 and (WP_000725860.1 or OUS_RS04145) and OUS_RS07365 and OUS_RS10045 and (OUS_RS07475 or WP_001911597.1) and OUS_RS09530

Boundary reactions, cytoplasm, leaves the system: 4-Hydroxy-benzyl alcohol; 5-deoxyribose; 5-Methylthio-D-ribose; S-Adenosyl-4-methylthio-2-oxobutanoate; Sodium; Biotin; 5-Deoxyadenosine; L-homocysteine.

Boundary reactions, cytoplasm, both ways: 4,5-dihydroxy-2,3-pentanedione; Produced biomass; Sulfur.

Boundary reactions, extracellular, both ways: chenodeoxycholate; Acetoacetate; Adenine; Adenosylcobalamin; 2-Oxoglutarate; L-alanine; L-alanyl-L-aspartate; L-alanyl-L-glutamine; L-alanyl-L-glutamate; L-alanylglycine; L-alanyl-L-histidine; L-alanyl-L-leucine; L-alanyl-L-threonine; L-arginine; L-asparagine; L-aspartate; Biotin; Butyrate; benzoate; Benzamide; calcium(2+); Cadmium; L-cysteinylglycine; Cholate; Chloride; Carbon dioxide; Co2+; Cu2+; L-cysteine; deoxycholic acid; laurate; glycochenodeoxycholate; Fe2+; Fe3+; Folate; Fumarate; D-Galactose; glycocholate; D-glucose; D-gluconate; L-glutamine; L-glutamate; Glycine; Glycyl-L-asparagine; Glycyl-L-aspartate; glycine betaine; Gly-Cys; Glycyl-L-glutamine; Glycyl-L-glutamate; Glycylleucine; Glycyl-L-methionine; Glycylphenylalanine; Glycylproline; Glycyl-L-tyrosine; proton; Water; Hydrogen sulfide; Hg2+; L-histidine; Hypoxanthine; L-isoleucine; potassium; L-lactate; L-leucine; L-lysine; L-malate; D-Methionine; L-methionine; L-methionyl-L-alanine; L-methionine-R-sulfoxide; L-Methionine Sulfoxide; magnesium; Mn2+; Menaquinone 8; Sodium; Nicotinamide; Ammonium; nickel; Nitrite; O2; Lead; L-phenylalanine; Protoheme; hydrogenphosphate; Pimelate; (R)-Pantothenate; Diphosphate; L-proline; Putrescine; Pyridoxine; Pyruvate; Riboflavin; L-serine; sulfate; Spermidine; Succinate; Taurine; taurocholate; taurochenodeoxycholate; Taurodeoxycholic acid; Thiamin; Thymidine; tetradecanoate (n-C14:0); Urea; L-valine; Zinc.

Subsystem: Exchange/demand reaction